One subsystem of AGORA2 Staphylococcus aureus M0001, a genome-scale metabolic model of Staphylococcus aureus M0001, version 2.01: 24 reactions and 12 genes.

1. Chorismate pyruvate lyase, EC 4.1.3.40
   chorismate → 4-hydroxybenzoate + Pyruvate  (cytosol)

2. Hydroxybenzoate octaprenyltransferase, EC 2.5.1.39
   4-hydroxybenzoate + all-trans-Octaprenyl diphosphate → 3-Octaprenyl-4-hydroxybenzoate + Diphosphate  (cytosol)

3. Octaprenyl-hydroxybenzoate decarboxylase, EC 4.1.1.-
   3-Octaprenyl-4-hydroxybenzoate + proton → 2-Octaprenylphenol + Carbon dioxide  (cytosol)

4. 2-Octaprenylphenol hydroxylase (anaerobic)
   2-Octaprenylphenol + 2 ATP + 3 Water + Nicotinamide adenine dinucleotide → 2-Octaprenyl-6-hydroxyphenol + 2 ADP + 3 proton + Nicotinamide adenine dinucleotide - reduced + 2 hydrogenphosphate  (cytosol)

5. 2-octaprenyl-6-hydroxyphenol methylase, EC 2.1.1.222, 2.1.1.64
   2-Octaprenyl-6-hydroxyphenol + S-Adenosyl-L-methionine → 2-Octaprenyl-6-methoxyphenol + S-Adenosyl-L-homocysteine + proton  (cytosol)

6. 2-octaprenyl-6-methoxyphenol hydroxylase (anaerobic), EC 1.14.13.-
   2-Octaprenyl-6-methoxyphenol + 2 ATP + 3 Water + Nicotinamide adenine dinucleotide → 2-Octaprenyl-6-methoxy-1,4-benzoquinol + 2 ADP + 3 proton + Nicotinamide adenine dinucleotide - reduced + 2 hydrogenphosphate  (cytosol)

7. 2-Octaprenyl-6-methoxy-benzoquinol methylase, EC 2.1.1.201
   2-Octaprenyl-6-methoxy-1,4-benzoquinol + S-Adenosyl-L-methionine → 2-Octaprenyl-3-methyl-6-methoxy- 1,4-benzoquinol + S-Adenosyl-L-homocysteine + proton  (cytosol)

8. 2-Octaprenyl-3-methyl-6-methoxy-1,4-benzoquinol hydroxylase (anaerobic), EC 1.14.13.-
   2-Octaprenyl-3-methyl-6-methoxy- 1,4-benzoquinol + 2 ATP + 3 Water + Nicotinamide adenine dinucleotide → 2-Octaprenyl-3-methyl-5-hydroxy-6-methoxy-1,4-benzoquinol + 2 ADP + 3 proton + Nicotinamide adenine dinucleotide - reduced + 2 hydrogenphosphate  (cytosol)

9. 3-Dimethylubiquinonol 3-methyltransferase, EC 2.1.1.64
   2-Octaprenyl-3-methyl-5-hydroxy-6-methoxy-1,4-benzoquinol + S-Adenosyl-L-methionine → S-Adenosyl-L-homocysteine + proton + Ubiquinol-8  (cytosol)

10. S-adenosylmethione,2-demthylmenaquinone methyltransferase (menaquinone 7)
   S-Adenosyl-L-homocysteine + Menaquinol 7 + Nicotinamide adenine dinucleotide phosphate → 2-Demethylmenaquinone 7 + S-Adenosyl-L-methionine + Nicotinamide adenine dinucleotide phosphate - reduced  (cytosol)

11. 1,4-dihydroxy-2-naphthoate polyprenyltransferase, EC 2.5.1.74
   2-Demethylmenaquinone 7 + Carbon dioxide + Nicotinamide adenine dinucleotide - reduced + Diphosphate → 1,4-Dihydroxy-2-naphthoate + all-trans-Heptaprenyl diphosphate + Nicotinamide adenine dinucleotide  (cytosol)

12. 1,4-dihydroxy-2-naphthoate octaprenyltransferase
   1,4-Dihydroxy-2-naphthoate + all-trans-Octaprenyl diphosphate → 2-Demethylmenaquinone 8 + Carbon dioxide + proton + Diphosphate  (cytosol)
   Genes: 1157004.3.1689.peg

13. S-adenosylmethione:2-demthylmenaquinone methyltransferase (menaquinone 8)
   2-Demethylmenaquinone 8 + S-Adenosyl-L-methionine ⇌ S-Adenosyl-L-homocysteine + proton + Menaquinone 8  (cytosol)
   Genes: 1157004.3.899.peg or 1157004.3.2124.peg

14. 1,4-dihydroxy-2-naphthoate octaprenyltransferase, EC 2.5.1.74
   1,4-Dihydroxy-2-naphthoate + proton + all-trans-Octaprenyl diphosphate → 2-Demethylmenaquinol 8 + Carbon dioxide + Diphosphate  (cytosol)

15. S-adenosylmethione:2-demthylmenaquinole methyltransferase (menaquinone 8), EC 2.1.1.163
   2-Demethylmenaquinol 8 + S-Adenosyl-L-methionine → S-Adenosyl-L-homocysteine + proton + Menaquinol 8  (cytosol)

16. 2 succinyl 6 hydroxy 2 4 cyclohexadiene 1 carboxylate synthase, EC 4.2.99.20, 2.2.1.9
   2-Oxoglutarate + proton + Isochorismate ⇌ 2-Succinyl-6-hydroxy-2,4-cyclohexadiene-1-carboxylate + Carbon dioxide + Pyruvate  (cytosol)

17. O-succinylbenzoate-CoA synthase, EC 4.2.1.-
   2-Succinyl-6-hydroxy-2,4-cyclohexadiene-1-carboxylate → Water + o-Succinylbenzoate  (cytosol)
   Genes: 1157004.3.2442.peg

18. o-succinylbenzoate-CoA ligase, EC 6.2.1.26
   ATP + Coenzyme A + o-Succinylbenzoate → AMP + Diphosphate + O-Succinylbenzoyl-CoA  (cytosol)
   Genes: 1157004.3.2443.peg

19. 1,4-dihydroxy-2-naphthoyl-CoA synthase
   proton + O-Succinylbenzoyl-CoA → 1,4-Dihydroxy-2-naphthoyl-CoA + Water  (cytosol)
   Genes: SWC_RS06915

20. 1,4-dihydroxy-2-naphthoyl-CoA hydrolase
   1,4-Dihydroxy-2-naphthoyl-CoA + Water → Coenzyme A + 1,4-Dihydroxy-2-naphthoate + proton  (cytosol)
   Genes: 1157004.3.1594.peg

21. naphthoate synthase, EC 4.1.3.36
   O-Succinylbenzoyl-CoA → Coenzyme A + 1,4-Dihydroxy-2-naphthoate  (cytosol)
   Genes: 1157004.3.1693.peg

22. isochorismate synthase, EC 5.4.99.6
   chorismate ⇌ Isochorismate  (cytosol)
   Genes: 1157004.3.1690.peg

23. 2-succinyl-5-enolpyruvyl-6-hydroxy-3-cyclohexene-1-carboxylic-acid synthase, EC 2.2.1.9
   2-Oxoglutarate + proton + Isochorismate → 2-Succinyl-5-enolpyruvyl-6-hydroxy-3-cyclohexene-1-carboxylate + Carbon dioxide  (cytosol)
   Genes: 1157004.3.1691.peg

24. 2-succinyl-6-hydroxy-2,4-cyclohexadiene-1-carboxylate synthase, EC 4.2.99.20
   2-Succinyl-5-enolpyruvyl-6-hydroxy-3-cyclohexene-1-carboxylate → 2-Succinyl-6-hydroxy-2,4-cyclohexadiene-1-carboxylate + Pyruvate  (cytosol)
   Genes: 1157004.3.1692.peg or 1157004.3.1986.peg

Subsystem: Ubiquinone and other terpenoid-quinone biosynthesis